Vitamin B2 metabolism in Haemophilus haemolyticus M21621
Subsystem of AGORA2 Haemophilus haemolyticus M21621, a genome-scale metabolic model of Haemophilus haemolyticus M21621, version 2.01. It holds 12 reactions and 12 genes.
Reactions are grouped by the subsystem they have in other AGORA2 strains.

reaction | equation | compartment | EC | gene rule | PMID
DB4PS: 3,4-Dihydroxy-2-butanone-4-phosphate synthase | D-ribulose 5-phosphate(2-) => 3,4-dihydroxy-2-butanone 4-phosphate + Formate + H+ | cytoplasm | 4.1.99.12 | 1028805.3.80_6.peg | -
RBFSa: riboflavin synthase | 4-(1-D-Ribitylamino)-5-aminouracil + 3,4-dihydroxy-2-butanone 4-phosphate => 6,7-Dimethyl-8-(1-D-ribityl)lumazine + 2 H2O + phosphate | cytoplasm | 2.5.1.9 | 1028805.3.1017_8.peg | -
RBFSb: riboflavin synthase | 2 6,7-Dimethyl-8-(1-D-ribityl)lumazine => 4-(1-D-Ribitylamino)-5-aminouracil + Riboflavin | cytoplasm | 2.5.1.9 | 1028805.3.566_10.peg | -
RBFK: Riboflavin Kinase | ATP + Riboflavin => ADP + FMN + H+ | cytoplasm | 2.7.1.26 | 1028805.3.1917_17_19.peg | -
FMNAT: FMN Adenylyltransferase | ATP + FMN + H+ => FAD + Diphosphate | cytoplasm | 2.7.7.2 | 1028805.3.1917_17_19.peg | -
DHPPDA2: diaminohydroxyphosphoribosylaminopryrimidine deaminase (25drapp) | 2,5-Diamino-6-(ribosylamino)-4-(3H)-pyrimidinone 5-phosphate + H2O + H+ => 5-Amino-6-(5-phosphoribosylamino)uracil + Ammonium | cytoplasm | 3.5.4.26 | 1028805.3.501_2_5.peg | -
APRAUR: 5-amino-6-(5-phosphoribosylamino)uracil reductase | 5-Amino-6-(5-phosphoribosylamino)uracil + H+ + NADPH => 5-Amino-6-(5-phosphoribitylamino)uracil + NADP+ | cytoplasm | 1.1.1.193 | 1028805.3.501_2_5.peg | -
FERO: Ferroxidase | 4 Fe2+ + 4 H+ + O2 => 4 Fe3+ + 2 H2O | cytoplasm | 1.16.3.1 | GGC_RS01760 | -
GTPCII: GTP cyclohydrolase II | GTP + 3 H2O => 2,5-Diamino-6-hydroxy-4-(5-phosphoribosylamino)-pyrimidine + Formate + 2 H+ + Diphosphate | cytoplasm | 3.5.4.25 | 1028805.3.1717.peg | -
DHPPDA: diaminohydroxyphosphoribosylaminopyrimidine deaminase | 2,5-Diamino-6-hydroxy-4-(5-phosphoribosylamino)-pyrimidine + H2O + H+ => 5-Amino-6-(5-phosphoribosylamino)uracil + Ammonium | cytoplasm | 3.5.4.26 | GGC_RS06805 and GGC_RS06805 | -
GTPDPK: GTP diphosphokinase | ATP + GTP => AMP + Guanosine 3-diphosphate 5-triphosphate + H+ | cytoplasm | 2.7.6.5 | GGC_RS07935 or GGC_RS01580 | -
NTD5_a: 5-Nucleotidase (dTMP) | H2O + NMN => phosphate + N-Ribosylnicotinamide | cytoplasm | 3.1.3.35, 3.1.3.5, 3.1.3.89 | GGC_RS06205 or GGC_RS09005 | -

Genes: 1028805.3.501_2_5.peg, 1028805.3.80_6.peg, GGC_RS06805, GGC_RS01760, 1028805.3.1917_17_19.peg, 1028805.3.1717.peg, GGC_RS07935, GGC_RS01580, GGC_RS06205, GGC_RS09005, 1028805.3.1017_8.peg, 1028805.3.566_10.peg